One subsystem of 46506.2062 (emmamglass/Bacterial_Pathogens_GENRE_Database), a genome-scale metabolic model of Bacteroides stercoris: 35 reactions and 44 genes.
The model file names no subsystems; reactions are grouped by the subsystem or pathway that their identifiers have in BiGG, VMH, KEGG or MetaCyc, so a group may be only a fragment of its pathway.
The model names genes by KEGG entries, such as bpsa:BBU_1201. These are probably homologs, not this organism's own genes.

- Nicotinate ribonucleotide + Dimethylbenzimidazole <-> Niacin + alpha-Ribazole 5'-phosphate + H+ in the cytosol. CobT (EC 2.4.2.21), encoded by bpsa:BBU_1201 or bpl:BURPS1106A_1037 or bun:Bun01g_25850.
- H2O + alpha-Ribazole 5'-phosphate -> alpha-Ribazole + Phosphate in the cytosol. alpha-ribazole 5-phosphate phosphatase (EC 3.1.3.73), encoded by bun:Bun01g_25830.
- alpha-Ribazole + Adenosylcobinamide-GDP <-> H+ + GMP + Calomide in the cytosol. Cobs (EC 2.7.8.26), encoded by bun:Bun01g_25840.
- Cbl + ATP <-> Calomide + Triphosphate in the cytosol. Atp:Cob(I)Alamin Co-Beta-Adenosyltransferase (EC 2.5.1.17), encoded by bun:Bun01g_25730 or bun:Bun01g_10620.
- Cobinamide + ATP <-> Triphosphate + Adenosyl cobinamide in the cytosol. ATP:cobinamide Cobeta-adenosyltransferase (EC 2.5.1.17), encoded by bun:Bun01g_25730 or bun:Bun01g_10620.
- Cob(I)yrinate diamide + ATP <-> Adenosyl cobyrinate diamide + Triphosphate in the cytosol. ATP:cob(I)yrinic acid-a,c-diamide Cobeta-adenosyltransferase (EC 2.5.1.17), encoded by bun:Bun01g_25730 or bun:Bun01g_10620.
- Adenosyl cobyrinate diamide + 4 H2O + 4 ATP + 4 L-Glutamine <-> Adenosylcobyric acid + 4 ADP + 4 Phosphate + 4 L-Glutamate + 4 H+ in the cytosol. adenosylcobyric acid synthase (glutamine-hydrolysing) (EC 6.3.5.10), encoded by bzg:C4H11_11255.
- Cobyrinate + 2 H2O + 2 ATP + 2 L-Glutamine <-> 2 ADP + 2 Phosphate + 2 L-Glutamate + 2 H+ + Cob(II)yrinate diamide in the cytosol. Cobyrinate:L-Glutamine Amido-Ligase (Adp-Forming) (EC 6.3.5.11), encoded by bhl:Bache_2233.
- Hydrogenobyrinate + 2 H2O + 2 ATP + 2 L-Glutamine <-> 2 ADP + 2 Phosphate + 2 L-Glutamate + 2 H+ + Hydrogenobyrinate diamide in the cytosol. rxn06887 (EC 6.3.5.9), encoded by bhl:Bache_2233.
- tRNA-Glu + ATP + L-Glutamate <-> L-Glutamyl-tRNA-Glu + PPi + AMP + H+ in the cytosol. Glutamate--Trna Ligase (EC 6.1.1.17, 6.1.1.24), encoded by bhl:Bache_1034.
- Hydrogenobyrinate diamide + H2O + ATP + Co2+ <-> Cob(II)yrinate diamide + ADP + Phosphate + 5 H+ in the cytosol. Hydrogenobyrinic-Acid-A,C-Diamide:Cobalt Cobalt-Ligase (Adp-Forming) (EC 6.6.1.2), encoded by bhl:Bache_3229.
- ATP + (R)-1-Aminopropan-2-yl phosphate + Adenosylcobyric acid <-> ADP + Phosphate + H+ + Adenosyl cobinamide phosphate in the cytosol. Adenosylcobinamide-Phosphate Synthase (EC 6.3.1.10), encoded by bun:Bun01g_25800.
- Adenosyl cobinamide + GTP <-> GDP + Adenosyl cobinamide phosphate + H+ in the cytosol. rxn04413 (EC 2.7.1.156), encoded by bun:Bun01g_25860.
- GTP + Adenosyl cobinamide phosphate <-> Adenosylcobinamide-GDP + PPi in the cytosol. Adenosyl cobinamide phosphate guanyltransferase (EC 2.7.7.62), encoded by bun:Bun01g_25860.
- Adenosyl cobinamide + ATP <-> Adenosyl cobinamide phosphate + ADP + H+ in the cytosol. Adenosyl cobinamide kinase (EC 2.7.1.156), encoded by bun:Bun01g_25860.
- 1-Aminopropan-2-ol + ATP + Adenosylcobyric acid <-> ADP + Phosphate + H+ + Adenosyl cobinamide in the cytosol. adenosylcobyric acid:(R)-1-aminopropan-2-ol ligase (ADP-forming) (EC 6.3.1.10), encoded by bun:Bun01g_25800.
- Co2+ + Sirohydrochlorin <-> Cobalt-precorrin 2 + 2 H+ in the cytosol. Anaerobic Cobalt Chelatase (EC 4.99.1.3), encoded by lgo:JCM16774_2166 or bhf:C3V43_04150 or bdh:GV66_16995 or kal:KALB_1452.
- S-Adenosyl-L-methionine + Cobalt-precorrin 2 <-> Cobalt-factor III + S-Adenosyl-homocysteine + H+ in the cytosol. S-adenosyl-L-methionine:cobalt-factor-II C20-methyltransferase (EC 2.1.1.151), encoded by bun:Bun01g_25380.
- Cobalt-precorrin 5B + S-Adenosyl-L-methionine <-> Cobalt-precorrin 6 + S-Adenosyl-homocysteine + H+ in the cytosol. S-Adenosyl-L-Methionine:Cobalt-Precorrin-5B (C1)-Methyltransferase (EC 2.1.1.195), encoded by fpr:FP2_02770 or fpa:FPR_29210 or pth:PTH_0951 or bcel:BcellWH2_00361 or fpra:CG447_11805.
- Precorrin 6B + 2 S-Adenosyl-L-methionine <-> Precorrin 8 + CO2 + 2 S-Adenosyl-homocysteine + 2 H+ in the cytosol. S-Adenosyl-L-Methionine:1-Precorrin-6Y C5,15-Methyltransferase (C-12-Decarboxylating) (EC 2.1.1.132), encoded by bhl:Bache_2215.
- Precorrin 2 + S-Adenosyl-L-methionine <-> Precorrin 3A + S-Adenosyl-homocysteine + H+ in the cytosol. S-Adenosyl-L-methionine:precorrin-4 C20-methyltransferase (EC 2.1.1.130), encoded by bun:Bun01g_25380.
- Precorrin 3B + S-Adenosyl-L-methionine <-> Precorrin 4 + S-Adenosyl-homocysteine + 2 H+ in the cytosol. S-Adenosyl-L-methionine:precorrin-3B C17-methyltransferase (EC 2.1.1.131), encoded by tav:G4V39_09075 or ful:C4N20_15045.
- Cobalt-precorrin 3 + S-Adenosyl-L-methionine <-> Cobalt-precorrin 4 + S-Adenosyl-homocysteine + H+ in the cytosol. precorrin-3B C17-methyltransferase (EC 2.1.1.131), encoded by tav:G4V39_09075 or ful:C4N20_15045.
- S-Adenosyl-L-methionine + Precorrin 4 <-> Precorrin 5 + S-Adenosyl-homocysteine + H+ in the cytosol. S-adenosyl-L-methionine:precorrin-4 C11 methyltransferase (EC 2.1.1.133), encoded by tjr:TherJR_1567.
- S-Adenosyl-L-methionine + Cobalt-precorrin 4 <-> Cobalt-precorrin 5 + S-Adenosyl-homocysteine in the cytosol. Precorrin-4 C11-Methyltransferase (EC 2.1.1.133), encoded by tjr:TherJR_1567.
- Mg-Protoporphyrin IX 13-monomethyl ester + H2O + A <-> 13(1)-Hydroxy-Mg-protoporphyrin IX 13-monomethyl ester + AH2 in the cytosol. rxn11665, encoded by geb:GM18_3475 or pft:JBW_01247 or csu:CSUB_C1111.
- 13(1)-Hydroxy-Mg-protoporphyrin IX 13-monomethyl ester + A <-> 13(1)-Oxo-Mg-protoporphyrin IX 13-monomethyl ester + AH2 in the cytosol. rxn11666, encoded by geb:GM18_3475 or pft:JBW_01247 or csu:CSUB_C1111.
- 13(1)-Oxo-Mg-protoporphyrin IX 13-monomethyl ester + A <-> Divinylprotochlorophyllide + AH2 in the cytosol. rxn11667, encoded by geb:GM18_3475 or pft:JBW_01247 or csu:CSUB_C1111.
- CoproporphyrinogenIII + 2 S-Adenosyl-L-methionine <-> 2 L-Methionine + ProtoporphyrinogenIX + 2 5'-Deoxyadenosine + 2 CO2 in the cytosol. Coproporphyrinogen-Iii:S-Adenosyl-L-Methionine Oxidoreductase(Decarboxylating) (EC 1.3.98.3, 1.3.99.22), encoded by chy:CHY_0411 or pet:PEIBARAKI_5567 or dmt:DESME_10785 or csr:Cspa_c34350.
- 3 O2 + 2 ProtoporphyrinogenIX <-> 6 H2O + 2 Protoporphyrin in the cytosol. Protoporphyrinogen-IX:oxygen oxidoreductase (EC 1.3.3.4), no gene assigned.
- Mg + Protoporphyrin + H2O + ATP <-> Mg-protoporphyrin IX + ADP + Phosphate + 3 H+ in the cytosol. Magnesium-protoporphyrin IX chelatase (EC 6.6.1.1), encoded by suam:BOO69_19460 or paut:Pdca_14000 or mka:MK0192.
- 4 Fe2+ + O2 + 4 H+ <-> 4 fe3 + 2 H2O in the cytosol. Ferroxidase, Iron Ii:Oxygen Oxidoreductase (EC 1.16.3.1), encoded by kcr:Kcr_0583 or plh:VT85_11230 or csep:CP523_02440.
- L-Threonine phosphate + H+ -> (R)-1-Aminopropan-2-yl phosphate + CO2 in the cytosol. L-threonine-O-3-phosphate carboxy-lyase (EC 4.1.1.81), encoded by bun:Bun01g_25790.
- L-Glutamate1-semialdehyde <-> 5-Aminolevulinate in the cytosol. (S)-4-Amino-5-oxopentanoate 4,5-aminomutase (EC 5.4.3.8), encoded by rgr:FZ934_17450.
- Hydroxymethylbilane <-> UroporphyrinogenIII + H2O in the cytosol. Hydroxymethylbilane hydro-lyase(cyclizing) (EC 4.2.1.75), encoded by ial:IALB_0540 or bhl:Bache_0760.

Subsystem: Porphyrin and chlorophyll metabolism